One subsystem of Lactobacillus reuteri strain 105w (Tjmoutinho/Lactobacillus), a genome-scale metabolic model of Limosilactobacillus reuteri: 7 reactions and 3 genes.
The model file names no subsystems; reactions are grouped by the subsystem or pathway that their identifiers have in BiGG, VMH, KEGG or MetaCyc, so a group may be only a fragment of its pathway.

- NAD + 2-methyl-3-hydroxy-butyryl-CoA <-> NADH + H+ + 2-Methylacetoacetyl-CoA in the cytosol. (2S,3S)-3-hydroxy-2-methylbutanoyl-CoA:NAD+ oxidoreductase (EC 1.1.1.178, 1.1.1.35), encoded by 1598_._339_._peg_._561 or 1598_._339_._peg_._561.
- Acetyl-CoA + Propionyl-CoA <-> CoA + 2-Methylacetoacetyl-CoA in the cytosol. acetyl-CoA:propanoyl-CoA 2-C-acetyltransferase (EC 2.3.1.16, 2.3.1.9), encoded by 1598_._339_._peg_._1071.
- L-Leucine <-> L-beta-Leucine in the cytosol. (2S)-alpha-Leucine 2,3-aminomutase (EC 5.4.3.7), encoded by 1598_._339_._peg_._2214.
- 2-methyl-3-hydroxy-butyryl-CoA -> H2O + Tiglyl-CoA in the cytosol. (2S,3S)-3-Hydroxy-2-methylbutanoyl-CoA hydro-liase (EC 4.2.1.17), no gene assigned.
- HMG-CoA -> H2O + 3-Methylglutaconyl-CoA in the cytosol. (S)-3-Hydroxy-3-methylglutaryl-CoA hydro-lyase (trans-3-methylglutaconyl-CoA-forming) (EC 4.2.1.18), no gene assigned.
- ADP + Phosphate + H+ + 3-Methylglutaconyl-CoA -> ATP + H2CO3 + Dimethylacryloyl-CoA in the cytosol. 3-Methylcrotonoyl-CoA:carbon-dioxide ligase (ADP-forming) (EC 6.4.1.4), no gene assigned.
- 2-Oxoglutarate + L-Isoleucine -> L-Glutamate + 3MOP in the cytosol. L-Isoleucine:2-oxoglutarate aminotransferase (EC 2.6.1.42), no gene assigned.

Subsystem: Valine, leucine and isoleucine degradation